halo_metacyc_kegg (Halo-GEM): pyruvate fermentation to propanoate I
Organism: an organism that the file does not name
3 reactions and 5 genes.

reaction | equation | compartment | EC | gene rule | PMID
fumarase;fumarase B;fumarate hydratase;fumarase C;fumarase A | (S)-malate <-> fumarate + H2O | system | 4.2.1.2 | TD01GL001658 or TD01GL001890 | -
fumarate reductase | fumarate + MQH2 <-> Menaquinones + succinate | system | 1.3.5.4 | TD01GL002096 or TD01GL002097 | -
malate dehydrogenase;malate dehydrogenase (NAD-linked);malate dehydrogenase (NAD) | (S)-malate + NAD+ <-> NADH + oxaloacetate + H+ | system | 1.1.1.37 | TD01GL002551 | -